Lreu_draft_3_refined_part02 (Lactobacillus_reuteri_MM41A_GEM): genome-scale metabolic model of Limosilactobacillus reuteri

The model has 1016 reactions, 923 metabolites and 954 genes. Metabolites by compartment: cytosol 805, extracellular space 118.
The model file names no subsystems; reactions are grouped by the subsystem or pathway that their identifiers have in BiGG, VMH, KEGG or MetaCyc, so a group may be only a fragment of its pathway.

Subsystems (reactions, genes):
- Reactions with no subsystem: 109, 121
- Cofactor and Prosthetic Group Biosynthesis: 106, 111
- Exchange and demand reactions: 103, 0
- Transport: 93, 170
- Nucleotide Salvage Pathway: 89, 73
- Cell Envelope Biosynthesis: 86, 38
- Alternate Carbon Metabolism: 58, 100
- Transport, extracellular: 34, 23
- Membrane Lipid Metabolism: 25, 26
- Glycerophospholipid metabolism: 25, 11
- Purine and Pyrimidine Biosynthesis: 25, 39
- tRNA charging: 19, 23
- Methionine Metabolism: 17, 21
- Threonine and Lysine Metabolism: 16, 25
- Arginine and proline metabolism: 15, 23
- Glycolysis / Gluconeogenesis: 15, 51
- Amino Acid Metabolism: 13, 13
- Folate Metabolism: 11, 15
- Cysteine Metabolism: 8, 15
- Oxidative Phosphorylation: 8, 15
- Alanine and Aspartate Metabolism: 7, 11
- Sterol Biosynthesis: 7, 5
- Pentose phosphate pathway: 7, 14
- Citric Acid Cycle: 6, 12
- Glycine and Serine Metabolism: 6, 12
- Peptidoglycan Metabolism: 6, 4
- Pyruvate metabolism: 5, 20
- Nitrogen metabolism: 5, 9
- Carbohydrates and related molecules: 4, 3
- Methylglyoxal Metabolism: 4, 7
- Purine metabolism: 4, 7
- Anaplerotic Reactions: 4, 8
- Metabolite Repair: 4, 2
- Riboflavin metabolism: 3, 5
- Butanoate metabolism: 3, 1
- Nucleotide Metabolism: 3, 5
- Glycerolipid metabolism: 3, 9
- Membrane bioenergetics: 3, 8
- Fatty Acid Metabolism: 3, 1
- Pyrimidine metabolism: 3, 2
- Porphyrin and chlorophyll metabolism: 3, 4
- Valine, leucine, and isoleucine metabolism: 2, 7
- Carbohydrate Metabolism: 2, 3
- Nucleotides and nucleic acids: 2, 3
- Vitamins and Cofactor Biosynthesis: 2, 2
- Thiamine metabolism: 2, 4
- Amino acids and related molecules: 2, 3
- Cholesterol metabolism: 2, 3
- Teichoic acid biosynthesis: 2, 2
- Galactose metabolism: 2, 2
- Lipopolysaccharide Biosynthesis / Recycling: 2, 2
- Glutamate metabolism: 2, 4
- Histidine metabolism: 2, 4
- Starch and sucrose metabolism: 2, 7
- Tyrosine, Tryptophan, and Phenylalanine Metabolism: 2, 7
- Transport of unknown mechanism: 1, 0
- IMP Biosynthesis: 1, 3
- 1 2 Propanediol Catabolism: 1, 2
- Peptidoglycan biosynthesis: 1, 2
- Coenzymes and prosthetic groups: 1, 1
- ATP-driven transport: 1, 2
- Biomass and maintenance functions: 1, 2
- Transport, Inner Membrane: 1, 16
- Benzoate degradation: 1, 2
- Folate biosynthesis: 1, 1
- Putative Transporters: 1, 1
- Glyoxylate Metabolism: 1, 1
- Nicotinate and nicotinamide metabolism: 1, 2
- Aromatic Compounds Degradation, Nicotinic acid pathway: 1, 1
- Fructose and mannose metabolism: 1, 1
- PEP-dependent transporter: 1, 8
- Selenoamino acid metabolism: 1, 3
- Transport, Outer Membrane Porin: 1, 1
- Tryptophan metabolism: 1, 3
- Polyprenyl Metabolism: 1, 1

Biomass reaction Biomass reaction: 0.186 capsular polysaccharide linkage unit, LRE specific + 0.075 DNA composition lactis specific + 0.096 Lipids specific for L.reuteri + 0.018 Lipoteichoic acid specific for L.reuteri + 0.145 peptidoglycan with D-lac as C-terminal residue to form pentadepsipeptide + 3.311 Protein for biomass Lactis specific v1 + 0.34 RNA biosynthesis lactis + 1e-05 Pseudo Coenzyme B12 (Co-alpha-[alpha-(adenin-7-yl)]-Co-beta-adenosylcobamide) + 10.2 ATP + 1e-05 Biotin + 0.0002 Coenzyme A + 10.2 H2O + 0.0002 Nicotinamide adenine dinucleotide + 1e-06 Pyridoxal 5'-phosphate + 1e-05 5,6,7,8-Tetrahydrofolate + 1e-05 Thiamine diphosphate + 0.0002 Undecaprenyl diphosphate => 10.2 ADP + 10.2 H+ + 10.2 Phosphate